# Sulfur cycle - Flaviflexus salsibiostraticola
KEGG pathway fsl01320
Organism: Flaviflexus salsibiostraticola (Prokaryotes > Bacteria > Actinomycetota > Flaviflexus)
The steps and any description are KEGG's general ones. This genome's genes are matched to them by orthology.
Class: Pathway map

Sulfur is one of the six most common chemical elements CHNOPS that constitute living organisms. This map shows a biogeochemical cycle of sulfur compounds and how different microorganisms are responsible for chemical transformations under different environments including atmospheric, hydrospheric and lithospheric environments. Details of chemical reactions and responsible enzymes are shown in map00920 for Sulfur metabolism. Here chemical transformations are represented by KEGG modules, including sulfur reduction from elemental sulfur to hydrogen sulfide by sulfur-reducing bacteria and archaea, sulfide oxidation from hydrogen sulfide to elemental sulfur by sulfur-oxidizing phototrophs, sulfur oxidataion from thiosulfate to sulfate by sulfur-oxidizing chemotrophs, dissimilatory sulfate reduction by sulfate-reducing bacteria and archaea, and assimilatory sulfate reduction by both prokaryotes and eukaryotes excluding animals.

## Reactions
- Hydrogen sulfide => L-Cysteine. O-Acetyl-L-serine + Hydrogen sulfide <=> L-Cysteine + Acetate (R00897, EC 2.5.1.47). Catalysed by cysteine synthase: cysK (EJO69_05215).

## Modules complete in this genome
- Cysteine biosynthesis, serine => cysteine (M00021)
